folate biosynthesis in an organism or community that the file does not name
Subsystem of ELEG2014-04.16 (LewisLabUCSD/celegans_reconciliation), a genome-scale metabolic model of an organism or community that the file does not name. It holds 31 reactions and 12 genes.

- GTP + H2O ⇌ formate + 7,8-dihydroneopterin triphosphate in the cytosol. GTP cyclohydrolase I (EC 3.5.4.16), encoded by cat-4.
- 7,8-dihydroneopterin triphosphate → PPPi + 6-pyruvoyl tetrahydropterin in the cytosol. 6-pyruvoyltetrahydropterin synthase (EC 4.2.3.12), encoded by ptps-1.
- 2 NADPH + 6-pyruvoyl tetrahydropterin → 2 NADP+ + tetrahydrobiopterin in the cytosol. Sepiapterin reductase (EC 1.1.1.153), no gene assigned.
- 7,8-dihydroneopterin triphosphate + 3 H2O ⇌ 7,8-dihydro-D-neopterin + 3 phosphate + 3 H+ in the cytosol. alkaline phosphatase (EC 3.1.3.1), encoded by Y105C5B.3.
- S-formylglutathione + H2O ⇌ H+ + formate + glutathione in the cytosol. S-formylglutathione hydrolase (EC 3.1.2.12), encoded by Y48G10A.1.
- ATP + formate + tetrahydrofolate ⇌ H+ + ADP + phosphate + 10-formyl-tetrahydrofolate in the cytosol. Formate--tetrahydrofolate ligase (EC 6.3.4.3), encoded by K07E3.4.
- 5,10-methenyltetrahydrofolate + H2O ⇌ 10-formyl-tetrahydrofolate in the cytosol. Methylenetetrahydrofolate dehydrogenase (NADP+) (EC 1.5.1.5), encoded by dao-3.
- H2O + 5,10-methenyltetrahydrofolate ⇌ H+ + 10-formyl-tetrahydrofolate in the cytosol. Methenyltetrahydrofolate cyclohydrolase (EC 3.5.4.9), encoded by dao-3.
- S-hydroxymethylglutathione ⇌ formaldehyde + glutathione in the cytosol. RXN_2961_c (EC 4.4.1.22), no gene assigned.
- formaldehyde + tetrahydrofolate ⇌ 5,10-methylene-THF + H2O in the cytosol. RXN_2881_c, no gene assigned.
- 5,10-methylene-THF + NADH + H+ → 5-methyl-tetrahydrofolate + NAD+ in the cytosol. Methylenetetrahydrofolate reductase (NADPH) (EC 1.5.1.20), encoded by C06A8.1.
- 5,10-methylene-THF + NAD+ → 5,10-methenyltetrahydrofolate + NADH in the cytosol. Methylenetetrahydrofolate dehydrogenase (NAD+) (EC 1.5.1.15), encoded by dao-3.
- GTP + H2O ⇌ formate + 7,8-dihydroneopterin triphosphate in the nucleus. GTP cyclohydrolase I (EC 3.5.4.16), encoded by cat-4.
- 7,8-dihydroneopterin triphosphate → PPPi + 6-pyruvoyl tetrahydropterin in the nucleus. 6-pyruvoyltetrahydropterin synthase (EC 4.2.3.12), encoded by ptps-1.
- 2 NADPH + 6-pyruvoyl tetrahydropterin → 2 NADP+ + tetrahydrobiopterin in the nucleus. Sepiapterin reductase (EC 1.1.1.153), no gene assigned.
- ATP + formate + tetrahydrofolate ⇌ H+ + ADP + phosphate + 10-formyl-tetrahydrofolate in the mitochondrion. Formate--tetrahydrofolate ligase (EC 6.3.4.3), encoded by K07E3.4.
- 5,10-methenyltetrahydrofolate + H2O ⇌ 10-formyl-tetrahydrofolate in the mitochondrion. Methylenetetrahydrofolate dehydrogenase (NADP+) (EC 1.5.1.5), encoded by dao-3.
- H2O + 5,10-methenyltetrahydrofolate ⇌ H+ + 10-formyl-tetrahydrofolate in the mitochondrion. Methenyltetrahydrofolate cyclohydrolase (EC 3.5.4.9), encoded by dao-3.
- ATP + 7,8-dihydropteroate + L-glutamate → ADP + phosphate + 7,8-dihydrofolate in the mitochondrion. 7,8-dihydropteroate:L-glutamate ligase (ADP-forming) (EC 6.3.2.17), encoded by F25B5.6.
- NADP+ + tetrahydrofolate ⇌ H+ + NADPH + 7,8-dihydrofolate in the cytosol. Dihydrofolate reductase (EC 1.5.1.3), encoded by dhfr-1.
- H+ + 5-formyl-tetrahydrofolate + ATP → 5,10-methenyltetrahydrofolate + ADP + phosphate in the cytosol. 5-formyltetrahydrofolate cyclo-ligase (EC 6.3.3.2), encoded by Y106G6E.4.
- tetrahydrofolate + 2 NADP+ → folate + 2 NADPH + 2 H+ in the cytosol. dihydrofolate reductase (EC 1.5.1.3), encoded by dhfr-1.
- folate + 2 NADPH + 2 H+ → 7,8-dihydrofolate + 2 NADP+ in the cytosol. dihydrofolate reductase (EC 1.5.1.3), encoded by dhfr-1.
- S-hydroxymethylglutathione + NAD+ → H+ + S-formylglutathione + NADH in the cytosol. RXN0_276_c (EC 1.-.-.-), encoded by H24K24.3.
- 5,10-methylene-THF + NAD+ → 5,10-methenyltetrahydrofolate + NADH in the mitochondrion. Methylenetetrahydrofolate dehydrogenase (NAD+) (EC 1.5.1.15), encoded by dao-3.
- 4-alpha-hydroxy-tetrahydrobiopterin → dihydrobiopterin + H2O in the cytosol. RXN_7908_c (EC 4.2.1.96), encoded by pcbd-1.
- 4-alpha-hydroxy-tetrahydrobiopterin → dihydrobiopterin + H2O in the mitochondrion. RXN_7908_m (EC 4.2.1.96), encoded by pcbd-1.
- a folylpolyglutamate(n) + H2O → L-glutamate + a folylpolyglutamate(n) in the cytosol. Folatepolyglutamate(n) (EC 3.4.19.9), no gene assigned.
- a folylpolyglutamate(n) + L-glutamate + ATP → a folylpolyglutamate(n) + phosphate + ADP in the cytosol. RXN_3742_c (EC 6.3.2.17), encoded by F25B5.6.
- ATP + 7,8-dihydropteroate + L-glutamate → ADP + phosphate + 7,8-dihydrofolate in the cytosol. 7,8-dihydropteroate:L-glutamate ligase (ADP-forming) (EC 6.3.2.17), encoded by F25B5.6.
- a folylpolyglutamate(n) + L-glutamate + ATP → a folylpolyglutamate(n) + phosphate + ADP in the mitochondrion. RXN_3742_m (EC 6.3.2.17), encoded by F25B5.6.